iECO26_1355 (pascalaldo/bigg_models_data): Histidine metabolism
Organism: an organism or community that the file does not name
10 reactions and 9 genes.
The model file names no subsystems; reactions are grouped by the subsystem or pathway that their identifiers have in BiGG, VMH, KEGG or MetaCyc, so a group may be only a fragment of its pathway.

1. phosphoribosylpyrophosphate synthetase, EC 2.7.6.1
   ATP + alpha-D-Ribose 5-phosphate ⇌ AMP + H+ + 5-Phospho-alpha-D-ribose 1-diphosphate  (cytosol)
   Genes: ECO26_1720

2. ATP phosphoribosyltransferase, EC 2.4.2.17
   ATP + 5-Phospho-alpha-D-ribose 1-diphosphate → Diphosphate + 1-(5-Phosphoribosyl)-ATP  (cytosol)
   Genes: ECO26_2930

3. phosphoribosyl-ATP pyrophosphatase, EC 3.6.1.31
   H2O + 1-(5-Phosphoribosyl)-ATP → H+ + Diphosphate + 1-(5-Phosphoribosyl)-AMP  (cytosol)
   Genes: ECO26_2937

4. phosphoribosyl-AMP cyclohydrolase, EC 3.5.4.19
   H2O + 1-(5-Phosphoribosyl)-AMP → 1-(5-Phosphoribosyl)-5-[(5-phosphoribosylamino)methylideneamino]imidazole-4-carboxamide  (cytosol)
   Genes: ECO26_2937

5. 1-(5-phosphoribosyl)-5-[(5-phosphoribosylamino)methylideneamino)imidazole-4-carboxamide isomerase, EC 5.3.1.16
   1-(5-Phosphoribosyl)-5-[(5-phosphoribosylamino)methylideneamino]imidazole-4-carboxamide ⇌ 5-[(5-phospho-1-deoxyribulos-1-ylamino)methylideneamino]-1-(5-phosphoribosyl)imidazole-4-carboxamide  (cytosol)
   Genes: ECO26_2935

6. Imidazole-glycerol-3-phosphate synthase, EC 2.4.2.-, 4.1.3.-, 4.3.2.
   L-Glutamine + 5-[(5-phospho-1-deoxyribulos-1-ylamino)methylideneamino]-1-(5-phosphoribosyl)imidazole-4-carboxamide → 5-Amino-1-(5-Phospho-D-ribosyl)imidazole-4-carboxamide + D-erythro-1-(Imidazol-4-yl)glycerol 3-phosphate + L-Glutamate + H+  (cytosol)
   Genes: ECO26_2934 and ECO26_2936

7. imidazoleglycerol-phosphate dehydratase, EC 4.2.1.19
   D-erythro-1-(Imidazol-4-yl)glycerol 3-phosphate → H2O + 3-(Imidazol-4-yl)-2-oxopropyl phosphate  (cytosol)
   Genes: ECO26_2933

8. histidinol-phosphate transaminase, EC 2.6.1.9
   L-Glutamate + 3-(Imidazol-4-yl)-2-oxopropyl phosphate → 2-Oxoglutarate + L-Histidinol phosphate  (cytosol)
   Genes: ECO26_2932

9. histidinol-phosphatase, EC 3.1.3.15
   H2O + L-Histidinol phosphate → L-Histidinol + Phosphate  (cytosol)
   Genes: ECO26_2933

10. histidinol dehydrogenase, EC 1.1.1.23
   H2O + L-Histidinol + 2 NAD+ → 3 H+ + L-Histidine + 2 NADH  (cytosol)
   Genes: ECO26_2931

Genes: ECO26_2930, ECO26_2931, ECO26_2933, ECO26_2932, ECO26_2934, ECO26_2936, ECO26_2937, ECO26_2935, ECO26_1720